Path2Models BMID000000141215: Valine, leucine and isoleucine biosynthesis
Organism: Acetobacter pasteurianus IFO 3283-26
24 reactions and 13 genes.
The model assigns no subsystems; reactions are grouped by the KEGG pathway of their KEGG reaction, so a group may be only a fragment of its pathway. Arrows are two-way because the pipeline did not curate directions.

- H2O + citraconate(2-) <-> D-erythro-3-methylmalate(2-) in the intracellular. R03898 (EC 4.2.1.35), encoded by APA26_17120 or APA26_17130. KEGG R03898.
- NADH(2-) + CO(2) + 2-oxobutanoate <-> D-erythro-3-methylmalate(2-) + NAD(+) in the intracellular. (2R,3S)-3-methylmalate:NAD+ oxidoreductase (EC 1.1.1.85, 1.1.1.n5), encoded by APA26_17110. KEGG R00994.
- H(+) + NADH(2-) + (2S)-2-isopropyl-3-oxosuccinate(2-) <-> NAD(+) + (2R,3S)-3-isopropylmalate(2-) in the intracellular. 3-Isopropylmalate:NAD+ oxidoreductase (EC 1.1.1.85), encoded by APA26_17110. KEGG R04426.
- (2R,3S)-3-isopropylmalate(2-) <-> 2-isopropylmaleate(2-) + H2O in the intracellular. 3-Isopropylmalate hydro-lyase (EC 4.2.1.33), encoded by APA26_17120 or APA26_17130. KEGG R04001.
- (2S)-2-isopropylmalate(2-) <-> 2-isopropylmaleate(2-) + H2O in the intracellular. 2-Isopropylmalate hydro-lyase (EC 4.2.1.33), encoded by APA26_17120 or APA26_17130. KEGG R03968.
- H(+) + NADH(2-) + NH4(+) + 4-methyl-2-oxopentanoate <-> L-leucine zwitterion + H2O + NAD(+) in the intracellular. L-leucine:NAD+ oxidoreductase (deaminating) (EC 1.4.1.9), encoded by APA26_19460 or APA26_21420. KEGG R01088.
- 4-methyl-2-oxopentanoate + L-glutamate <-> L-leucine zwitterion + 2-oxoglutarate in the intracellular. L-Leucine:2-oxoglutarate aminotransferase (EC 2.6.1.42, 2.6.1.6, 2.6.1.67), encoded by APA26_19460 or APA26_21420. KEGG R01090.
- 3-methyl-2-oxobutanoate + L-glutamate <-> L-valine zwitterion + 2-oxoglutarate in the intracellular. L-Valine:2-oxoglutarate aminotransferase (EC 2.6.1.42, 2.6.1.6), encoded by APA26_19460 or APA26_21420. KEGG R01214.
- 2-oxoglutarate + L-isoleucine zwitterion <-> (S)-3-methyl-2-oxovalerate + L-glutamate in the intracellular. L-Isoleucine:2-oxoglutarate aminotransferase (EC 2.6.1.42, 2.6.1.67), encoded by APA26_19460 or APA26_21420. KEGG R02199.
- H2O + (S)-3-methyl-2-oxovalerate <-> (2R,3R)-2,3-dihydroxy-3-methylpentanoate in the intracellular. (R)-2,3-Dihydroxy-3-methylpentanoate hydro-lyase (EC 4.2.1.9), encoded by APA26_13840 or APA26_24800. KEGG R05070.
- H(+) + (R)-3-hydroxy-3-methyl-2-oxopentanoate + NADPH <-> (2R,3R)-2,3-dihydroxy-3-methylpentanoate + NADP(+) in the intracellular. (R)-2,3-Dihydroxy-3-methylpentanoate:NADP+ oxidoreductase (isomerizing) (EC 1.1.1.86), encoded by APA26_19250. KEGG R05068.
- H(+) + 3-hydroxy-3-methyl-2-oxobutanoate + NADPH <-> NADP(+) + 2,3-dihydroxy-3-methylbutanoate in the intracellular. (R)-2,3-Dihydroxy-3-methylbutanoate:NADP+ oxidoreductase (isomerizing) (EC 1.1.1.86), encoded by APA26_19250. KEGG R04440.
- 2,3-dihydroxy-3-methylbutanoate <-> H2O + 3-methyl-2-oxobutanoate in the intracellular. 2,3-Dihydroxy-3-methylbutanoate hydro-lyase (EC 4.2.1.9), encoded by APA26_13840 or APA26_24800. KEGG R01209, R04441.
- H2O + acetyl-CoA(4-) + 3-methyl-2-oxobutanoate <-> H(+) + CoA + (2S)-2-isopropylmalate(2-) in the intracellular. acetyl-CoA:3-methyl-2-oxobutanoate C-acetyltransferase (thioester-hydrolysing, carboxymethyl-forming) (EC 2.3.3.13, 4.1.3.12), encoded by APA26_00770. KEGG R01213.
- 3-methyl-2-oxobutanoate + L-alanine zwitterion <-> L-valine zwitterion + pyruvate in the intracellular. L-Valine:pyruvate aminotransferase (EC 2.6.1.66), encoded by APA26_19460 or APA26_21420. KEGG R01215.
- H(+) + 2-oxobutanoate + pyruvate <-> (S)-2-hydroxy-2-ethyl-3-oxobutanoate + CO(2) in the intracellular. pyruvate:2-oxobutanoate acetaldehydetransferase (decarboxylating) (EC 2.2.1.6, 4.1.3.18), encoded by APA26_03810 or APA26_19260 or APA26_19270. KEGG R08648.
- (S)-2-hydroxy-2-ethyl-3-oxobutanoate <-> (R)-3-hydroxy-3-methyl-2-oxopentanoate in the intracellular. (S)-2-Aceto-2-hydroxybutanoate:NADP+ oxidoreductase (isomerizing) (EC 1.1.1.86, 5.4.99.3), encoded by APA26_19250. KEGG R05069.
- H(+) + 2 pyruvate <-> CO(2) + 2-acetyllactate in the intracellular. pyruvate:pyruvate acetaldehydetransferase (decarboxylating) (EC 2.2.1.6, 4.1.3.18), encoded by APA26_03810 or APA26_19260 or APA26_19270. KEGG R00006, R00226.
- 3-hydroxy-3-methyl-2-oxobutanoate <-> 2-acetyllactate in the intracellular. 2-Acetolactate methylmutase (EC 1.1.1.86, 5.4.99.3), encoded by APA26_19250. KEGG R03052, R05071.
- H(+) + (2S)-2-isopropyl-3-oxosuccinate(2-) <-> CO(2) + 4-methyl-2-oxopentanoate in the intracellular. R01652 (EC 1.1.1.85), encoded by APA26_17110. KEGG R01652.
- H(+) + NADH(2-) + NH4(+) + 3-methyl-2-oxobutanoate <-> L-valine zwitterion + H2O + NAD(+) in the intracellular. L-Valine:NAD+ oxidoreductase(deaminating) (EC 1.4.1.23, 1.4.1.9), encoded by APA26_19460 or APA26_21420. KEGG R01434.
- H2O + L-isoleucine zwitterion + NAD(+) <-> H(+) + NADH(2-) + NH4(+) + (S)-3-methyl-2-oxovalerate in the intracellular. L-Isoleucine:NAD+ oxidoreductase(deaminating) (EC 1.4.1.9), encoded by APA26_19460 or APA26_21420. KEGG R02196.
- NH4(+) + 2-oxobutanoate <-> L-threonine zwitterion in the intracellular. L-threonine ammonia-lyase (2-oxobutanoate-forming) (EC 4.3.1.19), encoded by APA26_09850. KEGG R00996.
- H2O + citraconate(2-) <-> D-citramalate(2-) in the intracellular. (R)-2-Methylmalate hydro-lyase (EC 4.2.1.35), encoded by APA26_17120 or APA26_17130. KEGG R03896.

Genes: APA26_09850, APA26_19460, APA26_21420, APA26_17120, APA26_17130, APA26_17110, APA26_19250, APA26_00770, APA26_13840, APA26_24800, APA26_03810, APA26_19260, APA26_19270